Lipopolysaccharide biosynthesis in Buchnera aphidicola subsp. Acyrthosiphon pisum (strain TLW03)
Subsystem of Path2Models BMID000000141053, a genome-scale metabolic model of Buchnera aphidicola subsp. Acyrthosiphon pisum (strain TLW03). It holds 2 reactions and 1 gene.
The model assigns no subsystems; reactions are grouped by the KEGG pathway of their KEGG reaction, so a group may be only a fragment of its pathway. Arrows are two-way because the pipeline did not curate directions.

1. D-glycero-beta-D-manno-heptose-7-phosphate aldose-ketose-isomerase, EC 5.3.1.28
   sedoheptulose 7-phosphate(2-) ⇌ D-glycero-beta-D-manno-heptose 7-phosphate  (intracellular)
   Genes: CWQ_01335

2. D-glycero-alpha-D-manno-heptose 7-phosphate aldose-ketose-isomerase, EC 5.3.1.28
   sedoheptulose 7-phosphate(2-) ⇌ D-glycero-alpha-D-manno-heptose 7-phosphate  (intracellular)
   Genes: CWQ_01335